Gut microbiome atlas model msp_0221: Lysine biosynthesis
Organism: Acidaminococcus intestini (metagenomic species pangenome msp_0221)
17 reactions.
The model file names no subsystems; reactions are grouped by the subsystem or pathway that their identifiers have in BiGG, VMH, KEGG or MetaCyc, so a group may be only a fragment of its pathway.

reaction | equation | compartment | EC | gene rule | PMID
L-2-Aminoadipate:2-oxoglutarate aminotransferase | 2-Oxoglutarate + L-2-Aminoadipate <-> L-Glutamate + 2-Oxoadipate | cytosol | 2.6.1.39 | - | -
Acetyl-L,L-diaminopimelate aminotransferase | 2-Oxoglutarate + N-acetyl-LL-2,6-diaminopimelate <-> L-Glutamate + L-2-Acetamido-6-oxopimelate | cytosol | 2.6.1.- | - | -
N-Succinyl-L-2,6-diaminoheptanedioate:2-ocoglytarate | 2-Oxoglutarate + N-Succinyl-L-2,6-diaminopimelate <-> L-Glutamate + N-Succinyl-L-2-amino-6-oxopimelate | cytosol | 2.6.1.17 | - | -
Acetyl-CoA:L-2,3,4,5-tetrahydrodipicolinate N2-acetyltransferase | H2O + Acetyl-CoA + tetrahydrodipicolinate <-> CoA + L-2-Acetamido-6-oxopimelate | cytosol | 2.3.1.89 | - | -
N6-Acetyl-LL-2,6-diaminoheptanedioate amidohydrolase | H2O + N-acetyl-LL-2,6-diaminopimelate -> Acetate + LL-2,6-Diaminopimelate | cytosol | 3.5.1.47 | - | -
N-Succinyl-LL-2,6-diaminoheptanedioate amidohydrolase | H2O + N-Succinyl-L-2,6-diaminopimelate <-> Succinate + LL-2,6-Diaminopimelate | cytosol | 3.5.1.18 | - | -
LL-2,6-Diaminoheptanedioate 2-epimerase | LL-2,6-Diaminopimelate <-> meso-2,6-Diaminopimelate | cytosol | 5.1.1.7 | - | -
meso-2,6-Diaminoheptanedioate carboxy-lyase | H+ + meso-2,6-Diaminopimelate -> CO2 + L-Lysine | cytosol | 4.1.1.20 | - | -
N6-(L-1,3-Dicarboxypropyl)-L-lysine:NAD+ oxidoreductase | NADH + 2-Oxoglutarate + L-Lysine + H+ -> H2O + NAD + Saccharopine | cytosol | 1.5.1.7 | - | -
meso-2,6-diaminoheptanedioate:NADP+ oxidoreductase (deaminating) | H2O + NADP + meso-2,6-Diaminopimelate <-> NADPH + NH3 + H+ + L-2-Amino-6-oxopimelate | cytosol | 1.4.1.16 | - | -
UDP-N-acetylmuramoyl-L-alanyl-D-glutamate:meso-2,6- | ATP + meso-2,6-Diaminopimelate + UDP-N-acetylmuramoyl-L-alanyl-D-glutamate -> ADP + Phosphate + H+ + UDP-N-acetylmuramoyl-L-alanyl-D-gamma-glutamyl-meso-2-6-diaminopimelate | cytosol | 6.3.2.13 | - | -
UDP-N-acetylmuramoyl-L-alanyl-D-glutamyl-meso-2,6- | ATP + Ala-Ala + UDP-N-acetylmuramoyl-L-alanyl-D-gamma-glutamyl-meso-2-6-diaminopimelate -> ADP + Phosphate + H+ + UDP-N-acetylmuramoyl-L-alanyl-D-glutamyl-6-carboxy-L-lysyl-D-alanyl- D-alanine | cytosol | 6.3.2.10, 6.3.2.15 | - | -
LL-2,6-diaminoheptanedioate:2-oxoglutarate aminotransferase | 2-Oxoglutarate + LL-2,6-Diaminopimelate -> H2O + L-Glutamate + H+ + tetrahydrodipicolinate | cytosol | 2.6.1.83 | - | -
2,3,4,5-Tetrahydrodipicolinate:NAD+ oxidoreductase | NAD + tetrahydrodipicolinate <-> NADH + H+ + Dihydrodipicolinate | cytosol | 1.3.1.26 | - | -
2,3,4,5-Tetrahydrodipicolinate:NADP+ oxidoreductase | NADP + tetrahydrodipicolinate <-> NADPH + H+ + Dihydrodipicolinate | cytosol | 1.3.1.26 | - | -
2-Hydroxybutane-1,2,4-tricarboxylate hydro-lyase | Homocitrate <-> H2O + cis-Homoaconitate | cytosol | 4.2.1.36, 4.2.1.79 | - | -
Homoisocitrate hydro-lyase | Homoisocitrate <-> H2O + cis-Homoaconitate | cytosol | 4.2.1.36 | - | -